Nucleotide metabolism - Congregicoccus parvus
KEGG pathway oba01232
Organism: Congregicoccus parvus (Prokaryotes > Bacteria > Verrucomicrobiota > Congregicoccus)
Derived from the reference map by orthology, which does not show that the pathway is active here.
Only part of this genome's gene assignments is listed here.
Class: Pathway map

[Guanine ribonucleotide biosynthesis, IMP => GDP,GTP (module M00050, complete in this genome)]
(1) IMP => Xanthosine 5'-phosphate. IMP + NAD+ + H2O <=> Xanthosine 5'-phosphate + NADH + H+ (R01130, EC 1.1.1.205). Catalysed by IMP dehydrogenase: guaB (ASA1KI_40720).
(2) Xanthosine 5'-phosphate => GMP. ATP + Xanthosine 5'-phosphate + Ammonia <=> AMP + Diphosphate + GMP (R01230, EC 6.3.5.2). Catalysed by GMP synthase (glutamine-hydrolysing): guaA (ASA1KI_03210). Alternatively: ATP + Xanthosine 5'-phosphate + L-Glutamine + H2O <=> AMP + Diphosphate + GMP + L-Glutamate (R01231, EC 6.3.5.2). Catalysed by GMP synthase (glutamine-hydrolysing): guaA.
(3) GMP <=> GDP. ATP + GMP <=> ADP + GDP (R00332, EC 2.7.4.8). Catalysed by guanylate kinase: gmk (ASA1KI_07620).
(4) GDP <=> GTP. ATP + GDP <=> ADP + GTP (R00330, EC 2.7.4.6). Catalysed by nucleoside-diphosphate kinase: ndk (ASA1KI_45070).

[Pyrimidine deoxyribonucleotide biosynthesis, UDP => dTTP (module M00938, complete in this genome)]
(1) UDP <=> dUDP. Reaction R02018.
(2) dUDP <=> dUTP. ATP + dUDP <=> ADP + dUTP (R02331, EC 2.7.4.6). Catalysed by nucleoside-diphosphate kinase: ndk.
(3) dUTP => dUMP. dUTP + H2O <=> dUMP + Diphosphate (R02100, EC 3.6.1.23). Catalysed by dUTP diphosphatase: dut (ASA1KI_17410).
(4) dUMP => dTMP. Reaction R02101 or R06613.
(5) dTMP => dTDP. ATP + dTMP <=> ADP + dTDP (R02094, EC 2.7.4.9). Catalysed by dTMP kinase: tmk (ASA1KI_38350).
(6) dTDP <=> dTTP. ATP + dTDP <=> ADP + dTTP (R02093, EC 2.7.4.6). Catalysed by nucleoside-diphosphate kinase: ndk.

[Adenine ribonucleotide biosynthesis, IMP => ADP,ATP (module M00049, complete in this genome)]
(1) IMP => N6-(1,2-Dicarboxyethyl)-AMP. Reaction R01135.
(2) N6-(1,2-Dicarboxyethyl)-AMP => AMP. N6-(1,2-Dicarboxyethyl)-AMP <=> Fumarate + AMP (R01083, EC 4.3.2.2). Catalysed by adenylosuccinate lyase: purB (ASA1KI_07240).
(3) AMP <=> ADP. Reaction R00127 or R00333.
(4) ADP <=> ATP. ATP + NDP <=> ADP + Nucleoside triphosphate (R00331, EC 2.7.4.6). Catalysed by nucleoside-diphosphate kinase: ndk.

[Deoxyribonucleotide biosynthesis, ADP/GDP/CDP/UDP => dATP/dGTP/dCTP/dUTP (module M00053, partly present)]
(1) ADP => dADP. Reaction R02017.
(2) dADP <=> dATP. ATP + dADP <=> ADP + dATP (R01137, EC 2.7.4.6). Catalysed by nucleoside-diphosphate kinase: ndk.
(3) New starting compound: GDP => dGDP. Reaction R02019.
(4) dGDP <=> dGTP. ATP + dGDP <=> ADP + dGTP (R01857, EC 2.7.4.6). Catalysed by nucleoside-diphosphate kinase: ndk.
(5) New starting compound: CDP => dCDP. Reaction R02024.
(6) dCDP <=> dCTP. ATP + dCDP <=> ADP + dCTP (R02326, EC 2.7.4.6). Catalysed by nucleoside-diphosphate kinase: ndk.
(7) New starting compound: UDP <=> dUDP. Reaction R02018.
(8) dUDP <=> dUTP. Reaction R02331 (ndk), as in step 2 of module M00938.

[Pyrimidine ribonucleotide biosynthesis, UMP => UDP/UTP,CDP/CTP (module M00052, partly present)]
(1) UMP <=> UDP. ATP + UMP <=> ADP + UDP (R00158, EC 2.7.4.22). Catalysed by uridylate kinase: pyrH (ASA1KI_21830).
(2) UDP <=> UTP. ATP + UDP <=> ADP + UTP (R00156, EC 2.7.4.6). Catalysed by nucleoside-diphosphate kinase: ndk.
(3) UTP => CTP. Reaction R00571 or R00573.
(4) CTP <=> CDP. ATP + CDP <=> ADP + CTP (R00570, EC 2.7.4.6). Catalysed by nucleoside-diphosphate kinase: ndk.

[Further reactions]
* Inosine <=> Hypoxanthine. Inosine + Orthophosphate <=> Hypoxanthine + alpha-D-Ribose 1-phosphate (R01863, EC 2.4.2.1). Catalysed by purine-nucleoside phosphorylase: xapA (ASA1KI_35380); purine/pyrimidine-nucleoside phosphorylase: ASA1KI_12390.
* Hypoxanthine => Xanthine. Hypoxanthine + NAD+ + H2O <=> Xanthine + NADH + H+ (R01768, EC 1.17.1.4). Catalysed by xanthine dehydrogenase YagR molybdenum-binding subunit: ASA1KI_02560.
* Guanosine <=> Guanine. Guanosine + Orthophosphate <=> Guanine + alpha-D-Ribose 1-phosphate (R02147, EC 2.4.2.1). Catalysed by purine-nucleoside phosphorylase: xapA; purine/pyrimidine-nucleoside phosphorylase: ASA1KI_12390.
* Hypoxanthine => IMP. IMP + Diphosphate <=> Hypoxanthine + 5-Phospho-alpha-D-ribose 1-diphosphate (R01132, EC 2.4.2.8). Catalysed by hypoxanthine phosphoribosyltransferase: hpt (ASA1KI_26070).
* Deoxyguanosine <=> Guanine. Deoxyguanosine + Orthophosphate <=> Guanine + 2-Deoxy-D-ribose 1-phosphate (R01969, EC 2.4.2.1). Catalysed by purine-nucleoside phosphorylase: xapA.
* Guanine => GMP. GMP + Diphosphate <=> Guanine + 5-Phospho-alpha-D-ribose 1-diphosphate (R01229, EC 2.4.2.8). Catalysed by hypoxanthine phosphoribosyltransferase: hpt.
* dGMP <=> dGDP. ATP + dGMP <=> ADP + dGDP (R02090, EC 2.7.4.8). Catalysed by guanylate kinase: gmk.
* Uracil => UMP. UMP + Diphosphate <=> Uracil + 5-Phospho-alpha-D-ribose 1-diphosphate (R00966, EC 2.4.2.9). Catalysed by uracil phosphoribosyltransferase: upp (ASA1KI_33140); pyrimidine operon attenuation protein / uracil phosphoribosyltransferase: pyrR (ASA1KI_33250).
* Uridine <=> Uracil. Uridine + Orthophosphate <=> Uracil + alpha-D-Ribose 1-phosphate (R01876, EC 2.4.2.2). Catalysed by purine/pyrimidine-nucleoside phosphorylase: ASA1KI_12390.
* CMP <=> CDP. ATP + CMP <=> ADP + CDP (R00512, EC 2.7.4.25). Catalysed by CMP/dCMP kinase: cmk (ASA1KI_34020).
* Cytidine <=> Cytosine. Cytidine + Orthophosphate <=> Cytosine + alpha-D-Ribose 1-phosphate (R02296, EC 2.4.2.2). Catalysed by purine/pyrimidine-nucleoside phosphorylase: ASA1KI_12390.
* dUMP => dUDP. ATP + dUMP <=> ADP + dUDP (R02098, EC 2.7.4.9). Catalysed by dTMP kinase: tmk.
* dCMP <=> dCDP. ATP + dCMP <=> ADP + dCDP (R01665, EC 2.7.4.25). Catalysed by CMP/dCMP kinase: cmk.
* Thymidine <=> Thymine. Thymidine + Orthophosphate <=> Thymine + 2-Deoxy-D-ribose 1-phosphate (R01570, EC 2.4.2.2). Catalysed by purine/pyrimidine-nucleoside phosphorylase: ASA1KI_12390.
* dTTP => dTMP. dTTP + H2O <=> dTMP + Diphosphate (R11323, EC 3.6.1.-). Catalysed by nucleoside triphosphate pyrophosphatase: ASA1KI_33630.
* Adenosine <=> Adenine. Adenosine + Orthophosphate <=> Adenine + alpha-D-Ribose 1-phosphate (R01561, EC 2.4.2.1). Catalysed by purine-nucleoside phosphorylase: xapA; purine/pyrimidine-nucleoside phosphorylase: ASA1KI_12390.
* Xanthine => Xanthosine 5'-phosphate. Xanthosine 5'-phosphate + Diphosphate <=> Xanthine + 5-Phospho-alpha-D-ribose 1-diphosphate (R02142, EC 2.4.2.8). Catalysed by hypoxanthine phosphoribosyltransferase: hpt.
* Xanthosine <=> Xanthine. Xanthosine + Orthophosphate <=> Xanthine + alpha-D-Ribose 1-phosphate (R02297, EC 2.4.2.1). Catalysed by purine-nucleoside phosphorylase: xapA; purine/pyrimidine-nucleoside phosphorylase: ASA1KI_12390.
* UTP => UMP. UTP + H2O <=> UMP + Diphosphate (R00662, EC 3.6.1.-). Catalysed by nucleoside triphosphate pyrophosphatase: ASA1KI_33630.
* CTP => CMP. CTP + H2O <=> CMP + Diphosphate (R00515, EC 3.6.1.-). Catalysed by nucleoside triphosphate pyrophosphatase: ASA1KI_33630.
* XTP => Xanthosine 5'-phosphate. XTP + H2O <=> Xanthosine 5'-phosphate + Diphosphate (R02720, EC 3.6.1.66). Catalysed by XTP/dITP diphosphohydrolase: rdgB (ASA1KI_31590).
* dIDP <=> dITP. ATP + dIDP <=> ADP + dITP (R03530, EC 2.7.4.6). Catalysed by nucleoside-diphosphate kinase: ndk.
* dITP => 2'-Deoxyinosine 5'-phosphate. dITP + H2O <=> 2'-Deoxyinosine 5'-phosphate + Diphosphate (R03531, EC 3.6.1.66). Catalysed by XTP/dITP diphosphohydrolase: rdgB.
* Deoxyinosine <=> Hypoxanthine. Deoxyinosine + Orthophosphate <=> Hypoxanthine + 2-Deoxy-D-ribose 1-phosphate (R02748, EC 2.4.2.1). Catalysed by purine-nucleoside phosphorylase: xapA.
* XTP => XDP. XTP + H2O <=> XDP + Orthophosphate (R12589, EC 3.6.1.73). Catalysed by inosine/xanthosine triphosphatase: yjjX (ASA1KI_13870).
* ITP => IDP. ITP + H2O <=> IDP + Orthophosphate (R00719, EC 3.6.1.73). Catalysed by inosine/xanthosine triphosphatase: yjjX.
* IDP <=> ITP. ATP + IDP <=> ADP + ITP (R00722, EC 2.7.4.6). Catalysed by nucleoside-diphosphate kinase: ndk.
* Deoxyadenosine <=> Adenine. Deoxyadenosine + Orthophosphate <=> Adenine + 2-Deoxy-D-ribose 1-phosphate (R02557, EC 2.4.2.1). Catalysed by purine-nucleoside phosphorylase: xapA.

[Modules complete in this genome]
* Adenine ribonucleotide biosynthesis, IMP => ADP,ATP (M00049)
* Guanine ribonucleotide biosynthesis, IMP => GDP,GTP (M00050)
* Pyrimidine deoxyribonucleotide biosynthesis, UDP => dTTP (M00938)
